Metabolic pathways - Leptotrichia sp. oral taxon 847 (part 3 of 4)
KEGG pathway lot01100
Organism: Leptotrichia sp. oral taxon 847 (Prokaryotes > Bacteria > Fusobacteriota > Leptotrichia)
The steps and any description are KEGG's general ones. This genome's genes are matched to them by orthology.
Only part of this genome's gene assignments is listed here.

[Adenine ribonucleotide degradation, AMP => Urate (module M00958, partly present)]
Step 4: Adenosine <=> Inosine. Adenosine + H2O <=> Inosine + Ammonia (R01560, EC 3.5.4.4). Catalysed by purine-nucleoside/S-methyl-5'-thioadenosine phosphorylase / adenosine deaminase: AXF11_07090.
Step 5: Inosine <=> Hypoxanthine. Inosine + Orthophosphate <=> Hypoxanthine + alpha-D-Ribose 1-phosphate (R01863, EC 2.4.2.1). Catalysed by purine-nucleoside phosphorylase: AXF11_01675; purine-nucleoside/S-methyl-5'-thioadenosine phosphorylase / adenosine deaminase: AXF11_07090.
Step 6: Hypoxanthine <=> Xanthine. Reaction R01768 or R01769.
Step 7: Xanthine <=> Urate. Reaction R02103 or R02107.

[Tyrosine biosynthesis, chorismate => HPP => tyrosine (module M00025, partly present)]
Step 1: Chorismate <=> Prephenate (R01715, EC 5.4.99.5). Catalysed by chorismate mutase / prephenate dehydratase: AXF11_08255.
Step 2: Prephenate <=> 3-(4-Hydroxyphenyl)pyruvate. Prephenate + NAD+ <=> 3-(4-Hydroxyphenyl)pyruvate + CO2 + NADH + H+ (R01728, EC 1.3.1.12). Catalysed by prephenate dehydrogenase: AXF11_04310.
Step 3: 3-(4-Hydroxyphenyl)pyruvate <=> L-Tyrosine. L-Tyrosine + 2-Oxoglutarate <=> 3-(4-Hydroxyphenyl)pyruvate + L-Glutamate (R00734, EC 2.6.1.1, 2.6.1.9). Catalysed by aspartate aminotransferase: AXF11_00620; histidinol-phosphate aminotransferase: AXF11_00260.

[Adenine ribonucleotide biosynthesis, IMP => ADP,ATP (module M00049, partly present)]
Step 1: IMP <=> N6-(1,2-Dicarboxyethyl)-AMP. GTP + IMP + L-Aspartate <=> GDP + Orthophosphate + N6-(1,2-Dicarboxyethyl)-AMP (R01135, EC 6.3.4.4). Catalysed by adenylosuccinate synthase: AXF11_02885.
Step 2: N6-(1,2-Dicarboxyethyl)-AMP <=> AMP. N6-(1,2-Dicarboxyethyl)-AMP <=> Fumarate + AMP (R01083, EC 4.3.2.2). Catalysed by adenylosuccinate lyase: AXF11_02870.
Step 3: AMP <=> ADP. ATP + AMP <=> 2 ADP (R00127, EC 2.7.4.3). Catalysed by adenylate kinase: AXF11_04740.
Step 4: ADP <=> ATP. Reaction R00331.

[Pyrimidine ribonucleotide biosynthesis, UMP => UDP/UTP,CDP/CTP (module M00052, partly present)]
Step 1: UMP <=> UDP. ATP + UMP <=> ADP + UDP (R00158, EC 2.7.4.22). Catalysed by uridylate kinase: pyrH (AXF11_07230).
Step 2: UDP <=> UTP. Reaction R00156.
Step 3: UTP <=> CTP. ATP + UTP + Ammonia <=> ADP + Orthophosphate + CTP (R00571, EC 6.3.4.2). Catalysed by CTP synthase: AXF11_07020. Alternatively: ATP + UTP + L-Glutamine + H2O <=> ADP + Orthophosphate + CTP + L-Glutamate (R00573, EC 6.3.4.2). Catalysed by CTP synthase: AXF11_07020.
Step 4: CTP <=> CDP. Reaction R00570.

[C4-dicarboxylic acid cycle, phosphoenolpyruvate carboxykinase type (module M00170, partly present)]
Step 1: Phosphoenolpyruvate <=> Oxaloacetate. Orthophosphate + Oxaloacetate <=> H2O + Phosphoenolpyruvate + CO2 (R00345, EC 4.1.1.31). Catalysed by phosphoenolpyruvate carboxylase: AXF11_03270.
Step 2: Oxaloacetate <=> L-Aspartate. L-Aspartate + 2-Oxoglutarate <=> Oxaloacetate + L-Glutamate (R00355, EC 2.6.1.1). Catalysed by aspartate aminotransferase: AXF11_00620.
Step 3: L-Aspartate <=> Oxaloacetate. Reaction R00355 (AXF11_00620), as in step 2 of module M00170.
Step 4: Oxaloacetate <=> Phosphoenolpyruvate. ATP + Oxaloacetate <=> ADP + Phosphoenolpyruvate + CO2 (R00341, EC 4.1.1.49). Catalysed by phosphoenolpyruvate carboxykinase (ATP): AXF11_00420.

[Isoleucine biosynthesis, pyruvate => 2-oxobutanoate (module M00535, partly present)]
Step 1: Pyruvate <=> (R)-2-Methylmalate. Reaction R07399.
Step 2: (R)-2-Methylmalate <=> 2-Methylmaleate. (R)-2-Methylmalate <=> 2-Methylmaleate + H2O (R03896, EC 4.2.1.35). Catalysed by 3-isopropylmalate/(R)-2-methylmalate dehydratase large subunit: AXF11_02110; 3-isopropylmalate/(R)-2-methylmalate dehydratase small subunit: leuD.
Step 3: 2-Methylmaleate <=> D-erythro-3-Methylmalate. 2-Methylmaleate + H2O <=> D-erythro-3-Methylmalate (R03898, EC 4.2.1.35). Catalysed by 3-isopropylmalate/(R)-2-methylmalate dehydratase large subunit: AXF11_02110; 3-isopropylmalate/(R)-2-methylmalate dehydratase small subunit: leuD.
Step 4: D-erythro-3-Methylmalate <=> 2-Oxobutanoate. 2-Oxobutanoate + CO2 + NADH + H+ <=> D-erythro-3-Methylmalate + NAD+ (R00994, EC 1.1.1.85). Catalysed by 3-isopropylmalate dehydrogenase: AXF11_02065.

[Cysteine biosynthesis, methionine => cysteine (module M00609, partly present)]
Step 1: L-Methionine <=> S-Adenosyl-L-methionine. Orthophosphate + Diphosphate + S-Adenosyl-L-methionine <=> ATP + L-Methionine + H2O (R00177, EC 2.5.1.6). Catalysed by S-adenosylmethionine synthetase: AXF11_10085.
Step 2: S-Adenosyl-L-methionine <=> S-Adenosyl-L-homocysteine. Reaction R10404.
Step 3: S-Adenosyl-L-homocysteine <=> S-Ribosyl-L-homocysteine. S-Adenosyl-L-homocysteine + H2O <=> S-Ribosyl-L-homocysteine + Adenine (R00194, EC 3.2.2.9). Catalysed by adenosylhomocysteine nucleosidase: AXF11_04615.
Step 4: S-Ribosyl-L-homocysteine <=> L-Homocysteine. S-Ribosyl-L-homocysteine <=> (S)-4,5-Dihydroxypentane-2,3-dione + L-Homocysteine (R01291, EC 4.4.1.21). Catalysed by S-ribosylhomocysteine lyase: AXF11_06785.
Step 5: L-Homocysteine <=> L-Cystathionine. Reaction R10305.
Step 6: L-Cystathionine <=> L-Cysteine. Reaction R01001.

[Pyrimidine deoxyribonucleotide biosynthesis, UDP => dTTP (module M00938, partly present)]
Step 1: UDP <=> dUDP. Reaction R02018 (AXF11_00860, AXF11_00830), as in step 7 of module M00053.
Step 2: dUDP <=> dUTP. Reaction R02331.
Step 3: dUTP <=> dUMP. Reaction R02100.
Step 4: dUMP <=> dTMP. dUMP + 5,10-Methylenetetrahydrofolate <=> Dihydrofolate + dTMP (R02101, EC 2.1.1.45). Catalysed by thymidylate synthase: AXF11_09615.
Step 5: dTMP <=> dTDP. ATP + dTMP <=> ADP + dTDP (R02094, EC 2.7.4.9). Catalysed by dTMP kinase: AXF11_07440.
Step 6: dTDP <=> dTTP. Reaction R02093.

[GDP-D-Rha4N biosynthesis, Fru-6P => GDP-D-Rha4N (module M01006, partly present)]
Step 1: D-Fructose 6-phosphate <=> D-Mannose 6-phosphate. D-Mannose 6-phosphate <=> D-Fructose 6-phosphate (R00772, EC 5.3.1.8). Catalysed by mannose-6-phosphate isomerase: AXF11_04745.
Step 2: D-Mannose 6-phosphate <=> D-Mannose 1-phosphate. Reaction R01818.
Step 3: D-Mannose 1-phosphate <=> GDP-mannose. GTP + D-Mannose 1-phosphate <=> Diphosphate + GDP-mannose (R00885, EC 2.7.7.13). Catalysed by mannose-1-phosphate guanylyltransferase: AXF11_00910, AXF11_05700.
Step 4: GDP-mannose <=> GDP-4-dehydro-6-deoxy-D-mannose. Reaction R00888 (AXF11_05705), as in step 1 of module M01018.
Step 5: GDP-4-dehydro-6-deoxy-D-mannose <=> GDP-4-amino-4,6-dideoxy-alpha-D-mannose. Reaction R10460.

[Acylglycerol degradation (module M00098, partly present)]
Step 1: Triacylglycerol <=> 1,2-Diacyl-sn-glycerol. Triacylglycerol + H2O <=> 1,2-Diacyl-sn-glycerol + Fatty acid (R02250, EC 3.1.1.3). Catalysed by triacylglycerol lipase: AXF11_01260.
Step 2: 1,2-Diacyl-sn-glycerol <=> 1-Acylglycerol. 1,2-Diacyl-sn-glycerol + H2O <=> 1-Acylglycerol + Fatty acid (R02687, EC 3.1.1.3). Catalysed by triacylglycerol lipase: AXF11_01260.
Step 3: 1-Acylglycerol <=> Glycerol. Reaction R01351.

[Glycogen degradation, glycogen => glucose-6P (module M00855, partly present)]
Step 1: Starch <=> D-Glucose 1-phosphate. Starch + Orthophosphate <=> Amylose + D-Glucose 1-phosphate (R02111, EC 2.4.1.1). Catalysed by glycogen phosphorylase: AXF11_07195; 4-alpha-glucanotransferase: AXF11_09675.
Step 2: D-Glucose 1-phosphate <=> D-Glucose 6-phosphate (R08639, EC 5.4.2.2). Catalysed by phosphoglucomutase: AXF11_06965.

[Guanine ribonucleotide degradation, GMP => Urate (module M00959, partly present)]
Step 1: GMP <=> Guanosine. GMP + H2O <=> Guanosine + Orthophosphate (R01227, EC 3.1.3.5). Catalysed by 5'-nucleotidase / UDP-sugar diphosphatase: AXF11_06025.
Step 2: Guanosine <=> Guanine. Guanosine + Orthophosphate <=> Guanine + alpha-D-Ribose 1-phosphate (R02147, EC 2.4.2.1). Catalysed by purine-nucleoside phosphorylase: AXF11_01675; purine-nucleoside/S-methyl-5'-thioadenosine phosphorylase / adenosine deaminase: AXF11_07090.
Step 3: Guanine <=> Xanthine. Reaction R01676.
Step 4: Xanthine <=> Urate. Reaction R02103 or R02107.

[GDP-DDmanHep biosynthesis, sedoheptulose-7P => GDP-DDmanHep (module M01028, partly present)]
Step 1: Sedoheptulose 7-phosphate <=> D-glycero-alpha-D-manno-Heptose 7-phosphate (R09769, EC 5.3.1.28). Catalysed by D-sedoheptulose 7-phosphate isomerase: AXF11_08445.
Step 2: D-glycero-alpha-D-manno-Heptose 7-phosphate <=> D-glycero-alpha-D-manno-Heptose 1,7-bisphosphate. Reaction R09770.
Step 3: D-glycero-alpha-D-manno-Heptose 1,7-bisphosphate <=> D-glycero-alpha-D-manno-Heptose 1-phosphate. D-glycero-alpha-D-manno-Heptose 1,7-bisphosphate + H2O <=> D-glycero-alpha-D-manno-Heptose 1-phosphate + Orthophosphate (R09771, EC 3.1.3.83). Catalysed by D-glycero-D-manno-heptose 1,7-bisphosphate phosphatase: AXF11_05685.
Step 4: D-glycero-alpha-D-manno-Heptose 1-phosphate <=> GDP-D-glycero-alpha-D-manno-heptose. Reaction R09772.

[Further reactions]
* 3-Oxopropanoate <=> 3-Hydroxypropanoate. 3-Hydroxypropanoate + NADP+ <=> 3-Oxopropanoate + NADPH + H+ (R09289, EC 1.1.1.-). Catalysed by 3-hydroxy acid dehydrogenase / malonic semialdehyde reductase: AXF11_00305.
* Acetaldehyde <=> Acetyl-CoA. Acetaldehyde + CoA + NAD+ <=> Acetyl-CoA + NADH + H+ (R00228, EC 1.2.1.10). Catalysed by acetaldehyde dehydrogenase / alcohol dehydrogenase: AXF11_05630.
* Acetyl-CoA <=> Pyruvate. 2 Reduced ferredoxin + Acetyl-CoA + CO2 + 2 H+ <=> 2 Oxidized ferredoxin + Pyruvate + CoA (R01196, EC 1.2.7.1). Catalysed by pyruvate-ferredoxin/flavodoxin oxidoreductase: AXF11_03210.
* Acetyl-CoA <=> Pyruvate. Pyruvate + CoA + Oxidized flavodoxin <=> Acetyl-CoA + CO2 + Reduced flavodoxin (R10866, EC 1.2.8.1). Catalysed by pyruvate-ferredoxin/flavodoxin oxidoreductase: AXF11_03210.
* 2-Oxoglutarate <=> L-Glutamate. L-Glutamate + NADP+ + H2O <=> 2-Oxoglutarate + Ammonia + NADPH + H+ (R00248, EC 1.4.1.13). Catalysed by glutamate synthase (NADPH) large chain: AXF11_01825; glutamate synthase (NADPH) small chain: gltD (AXF11_01820).
* Dihydropteroate <=> Dihydrofolate. ATP + Dihydropteroate + L-Glutamate <=> ADP + Orthophosphate + Dihydrofolate (R02237, EC 6.3.2.12, 6.3.2.17). Catalysed by dihydrofolate synthase / folylpolyglutamate synthase: AXF11_01975.
* Dihydrofolate <=> Tetrahydrofolate. Tetrahydrofolate + NAD+ <=> Dihydrofolate + NADH + H+ (R00936, EC 1.5.1.3). Catalysed by dihydrofolate reductase: AXF11_09620.
* Dihydrofolate <=> Tetrahydrofolate. Tetrahydrofolate + NADP+ <=> Dihydrofolate + NADPH + H+ (R00939, EC 1.5.1.3). Catalysed by dihydrofolate reductase: AXF11_09620.
* 5'-Methylthioadenosine <=> 5-Methylthio-D-ribose. 5'-Methylthioadenosine + H2O <=> Adenine + 5-Methylthio-D-ribose (R01401, EC 3.2.2.9). Catalysed by adenosylhomocysteine nucleosidase: AXF11_04615.
* 5'-Methylthioadenosine <=> S-Methyl-5-thio-D-ribose 1-phosphate. 5'-Methylthioadenosine + Orthophosphate <=> Adenine + S-Methyl-5-thio-D-ribose 1-phosphate (R01402, EC 2.4.2.28). Catalysed by purine-nucleoside/S-methyl-5'-thioadenosine phosphorylase / adenosine deaminase: AXF11_07090.
* 2-Hydroxy-3-keto-5-methylthiopentenyl-1-phosphate <=> 1,2-Dihydroxy-5-(methylthio)pent-1-en-3-one. 2-Hydroxy-3-keto-5-methylthiopentenyl-1-phosphate + H2O <=> 1,2-Dihydroxy-5-(methylthio)pent-1-en-3-one + Orthophosphate (R07394, EC 3.1.3.87). Catalysed by 2-hydroxy-3-keto-5-methylthiopentenyl-1-phosphate phosphatase: AXF11_04705.
* (R)-Mevalonate <=> (R)-5-Phosphomevalonate. ATP + (R)-Mevalonate <=> ADP + (R)-5-Phosphomevalonate (R02245, EC 2.7.1.36). Catalysed by mevalonate kinase: AXF11_04660.
* Isopentenyl diphosphate <=> Dimethylallyl diphosphate (R01123, EC 5.3.3.2). Catalysed by isopentenyl-diphosphate Delta-isomerase: AXF11_07650.
* L-Lysine <=> D-Lysine (R00460, EC 5.1.1.10). Catalysed by amino-acid racemase: AXF11_02175.
* alpha-D-Glucose 6-phosphate <=> beta-D-Glucose 6-phosphate (R02739, EC 5.3.1.9). Catalysed by glucose-6-phosphate isomerase: AXF11_06160.
* 2-Phosphoglycolate <=> Glycolate. 2-Phosphoglycolate + H2O <=> Glycolate + Orthophosphate (R01334, EC 3.1.3.18). Catalysed by phosphoglycolate phosphatase: AXF11_01885.
* Uridine <=> alpha-D-Ribose 1-phosphate. Uridine + Orthophosphate <=> Uracil + alpha-D-Ribose 1-phosphate (R01876, EC 2.4.2.2). Catalysed by pyrimidine-nucleoside phosphorylase: deoA (AXF11_01500).
* Sulfur-carrier protein <=> Adenylyl-[sulfur-carrier protein]. Sulfur-carrier protein + ATP <=> Adenylyl-[sulfur-carrier protein] + Diphosphate (R07459, EC 2.7.7.73). Catalysed by sulfur carrier protein ThiS adenylyltransferase: AXF11_08180.
* Adenylyl-[sulfur-carrier protein] <=> Thiocarboxy-[sulfur-carrier protein]. [Enzyme]-S-sulfanylcysteine + Adenylyl-[sulfur-carrier protein] + Reduced acceptor <=> AMP + Thiocarboxy-[sulfur-carrier protein] + [Enzyme]-cysteine + Acceptor (R07461, EC 2.8.1.4). Catalysed by tRNA uracil 4-sulfurtransferase: AXF11_08055.
* 1-Deoxy-D-xylulose 5-phosphate + Iminoglycine + Thiocarboxy-[sulfur-carrier protein] <=> 2-[(2R,5Z)-2-Carboxy-4-methylthiazol-5(2H)-ylidene]ethyl phosphate. 1-Deoxy-D-xylulose 5-phosphate + Iminoglycine + Thiocarboxy-[sulfur-carrier protein] <=> 2-[(2R,5Z)-2-Carboxy-4-methylthiazol-5(2H)-ylidene]ethyl phosphate + Sulfur-carrier protein + 2 H2O (R10247, EC 2.8.1.10). Catalysed by thiazole synthase: AXF11_08185.
* 4-Amino-5-hydroxymethyl-2-methylpyrimidine diphosphate + 2-(2-Carboxy-4-methylthiazol-5-yl)ethyl phosphate <=> Thiamin monophosphate. 4-Amino-5-hydroxymethyl-2-methylpyrimidine diphosphate + 2-(2-Carboxy-4-methylthiazol-5-yl)ethyl phosphate <=> Thiamin monophosphate + Diphosphate + CO2 (R10712, EC 2.5.1.3). Catalysed by thiamine-phosphate pyrophosphorylase: AXF11_08165, AXF11_08195.
* N-Succinyl-2-L-amino-6-oxoheptanedioate <=> N-Succinyl-LL-2,6-diaminoheptanedioate. N-Succinyl-LL-2,6-diaminoheptanedioate + 2-Oxoglutarate <=> N-Succinyl-2-L-amino-6-oxoheptanedioate + L-Glutamate (R04475, EC 2.6.1.17). Catalysed by acetylornithine/N-succinyldiaminopimelate aminotransferase: AXF11_08470.
* Nicotinate D-ribonucleotide <=> Deamino-NAD+. ATP + Nicotinate D-ribonucleotide <=> Diphosphate + Deamino-NAD+ (R03005, EC 2.7.7.1). Catalysed by HTH-type transcriptional regulator, transcriptional repressor of NAD biosynthesis genes: AXF11_07985, AXF11_08065; bifunctional NMN adenylyltransferase/nudix hydrolase: AXF11_06285.
* Deamino-NAD+ <=> NAD+. ATP + Deamino-NAD+ + Ammonia <=> AMP + Diphosphate + NAD+ (R00189, EC 6.3.1.5). Catalysed by NAD+ synthase: AXF11_06295.
* L-Leucine <=> 4-Methyl-2-oxopentanoate. L-Leucine + 2-Oxoglutarate <=> 4-Methyl-2-oxopentanoate + L-Glutamate (R01090, EC 2.6.1.42). Catalysed by branched-chain amino acid aminotransferase: AXF11_06265.
* D-Glyceraldehyde 3-phosphate + Pyruvate <=> 1-Deoxy-D-xylulose 5-phosphate. Pyruvate + D-Glyceraldehyde 3-phosphate <=> 1-Deoxy-D-xylulose 5-phosphate + CO2 (R05636, EC 2.2.1.7). Catalysed by 1-deoxy-D-xylulose-5-phosphate synthase: AXF11_01945.
* Indoleglycerol phosphate <=> Indole. Indoleglycerol phosphate <=> Indole + D-Glyceraldehyde 3-phosphate (R02340, EC 4.2.1.20). Catalysed by tryptophan synthase alpha chain: AXF11_01155; tryptophan synthase beta chain: AXF11_01160.
* Pantetheine 4'-phosphate <=> Dephospho-CoA. ATP + Pantetheine 4'-phosphate <=> Diphosphate + Dephospho-CoA (R03035, EC 2.7.7.3). Catalysed by pantetheine-phosphate adenylyltransferase: AXF11_01465.
* (R)-5-Diphosphomevalonate <=> Isopentenyl diphosphate. ATP + (R)-5-Diphosphomevalonate <=> ADP + Orthophosphate + Isopentenyl diphosphate + CO2 (R01121, EC 4.1.1.33). Catalysed by diphosphomevalonate decarboxylase: AXF11_04655.
* D-Glyceraldehyde 3-phosphate <=> 3-Phospho-D-glycerate. D-Glyceraldehyde 3-phosphate + NADP+ + H2O <=> 3-Phospho-D-glycerate + NADPH + H+ (R01058, EC 1.2.1.9). Catalysed by glyceraldehyde-3-phosphate dehydrogenase (NADP+): AXF11_06620.
* Thiamin monophosphate <=> Thiamine. Thiamin monophosphate + H2O <=> Thiamine + Orthophosphate (R02135, EC 3.1.3.100). Catalysed by ribosome biogenesis GTPase / thiamine phosphate phosphatase: AXF11_07135.
* Thiamine <=> Thiamin diphosphate. ATP + Thiamine <=> AMP + Thiamin diphosphate (R00619, EC 2.7.6.2). Catalysed by thiamine pyrophosphokinase: AXF11_04385.
* L-Threonine <=> 2-Oxobutanoate. L-Threonine <=> 2-Oxobutanoate + Ammonia (R00996, EC 4.3.1.19). Catalysed by threonine dehydratase: AXF11_02195.
* Ammonia <=> L-Glutamine. ATP + L-Glutamate + Ammonia <=> ADP + Orthophosphate + L-Glutamine (R00253, EC 6.3.1.2). Catalysed by glutamine synthetase: AXF11_01830.
* Pantothenate <=> D-4'-Phosphopantothenate. ATP + Pantothenate <=> ADP + D-4'-Phosphopantothenate (R03018, EC 2.7.1.33). Catalysed by type III pantothenate kinase: AXF11_04780.
* Reduced FMN <=> FMN. Reduced FMN + NAD+ <=> FMN + NADH + H+ (R05705, EC 1.5.1.39). Catalysed by FMN reductase [NAD(P)H]: AXF11_01915.
* L-Serine <=> Pyruvate. L-Serine <=> Pyruvate + Ammonia (R00220, EC 4.3.1.19). Catalysed by threonine dehydratase: AXF11_02195.
* S-Adenosyl-L-methionine <=> S-Adenosyl-L-homocysteine. S-Adenosyl-L-methionine + DNA cytosine <=> S-Adenosyl-L-homocysteine + 5-Methylcytosine in DNA (R04858, EC 2.1.1.37). Catalysed by DNA (cytosine-5)-methyltransferase 1: AXF11_02860, AXF11_04160.
* Sulfate <=> Adenylyl sulfate. ATP + Sulfate <=> Diphosphate + Adenylyl sulfate (R00529, EC 2.7.7.4). Catalysed by sulfate adenylyltransferase subunit 2: AXF11_03235.
* Sulfite <=> Hydrogen sulfide. Hydrogen sulfide + 6 Oxidized ferredoxin + 3 H2O <=> Sulfite + 6 Reduced ferredoxin + 6 H+ (R00859, EC 1.8.7.1). Catalysed by sulfite reductase (ferredoxin): AXF11_03255.
* UDP-alpha-D-galactose <=> UDP-glucose. UDP-glucose <=> UDP-alpha-D-galactose (R00291, EC 5.1.3.2). Catalysed by UDP-glucose 4-epimerase: AXF11_06325.
* Adenylyl sulfate <=> Sulfite. AMP + Sulfite + FAD <=> Adenylyl sulfate + FADH2 (R08553, EC 1.8.99.2). Catalysed by adenylylsulfate reductase, subunit A: AXF11_03245; adenylylsulfate reductase, subunit B: AXF11_03240.
* 1-Acyl-sn-glycerol 3-phosphate <=> Phosphatidate. Phosphatidate + CoA <=> 1-Acyl-sn-glycerol 3-phosphate + Acyl-CoA (R02241, EC 2.3.1.51). Catalysed by 1-acyl-sn-glycerol-3-phosphate acyltransferase: AXF11_07670.
* (S)-1-Pyrroline-5-carboxylate <=> L-Proline. L-Proline + NAD+ <=> (S)-1-Pyrroline-5-carboxylate + NADH + H+ (R01248, EC 1.5.1.2). Catalysed by pyrroline-5-carboxylate reductase: AXF11_07780.
* 4-Amino-5-hydroxymethyl-2-methylpyrimidine diphosphate + 4-Methyl-5-(2-phosphooxyethyl)thiazole <=> Thiamin monophosphate. 4-Amino-5-hydroxymethyl-2-methylpyrimidine diphosphate + 4-Methyl-5-(2-phosphooxyethyl)thiazole <=> Diphosphate + Thiamin monophosphate (R03223, EC 2.5.1.3). Catalysed by thiamine-phosphate pyrophosphorylase: AXF11_08165, AXF11_08195.
* 3-Phospho-D-glycerate <=> 3-Phosphonooxypyruvate. 3-Phospho-D-glycerate + NAD+ <=> 3-Phosphonooxypyruvate + NADH + H+ (R01513, EC 1.1.1.95). Catalysed by D-3-phosphoglycerate dehydrogenase / 2-oxoglutarate reductase: AXF11_09950.
* Prephenate <=> Phenylpyruvate. Prephenate <=> Phenylpyruvate + H2O + CO2 (R01373, EC 4.2.1.51). Catalysed by chorismate mutase / prephenate dehydratase: AXF11_08255.
* Phenylpyruvate <=> L-Phenylalanine. L-Phenylalanine + 2-Oxoglutarate <=> Phenylpyruvate + L-Glutamate (R00694, EC 2.6.1.1, 2.6.1.9). Catalysed by aspartate aminotransferase: AXF11_00620; histidinol-phosphate aminotransferase: AXF11_00260.
* alpha-D-Glucose 6-phosphate <=> D-Glucose 1-phosphate. D-Glucose 1-phosphate <=> alpha-D-Glucose 6-phosphate (R00959, EC 5.4.2.2). Catalysed by phosphoglucomutase: AXF11_06965.
* Phosphatidate <=> CDP-diacylglycerol. CTP + Phosphatidate <=> Diphosphate + CDP-diacylglycerol (R01799, EC 2.7.7.41). Catalysed by phosphatidate cytidylyltransferase: AXF11_07850.
* L-Ornithine <=> D-Ornithine (R00672, EC 5.1.1.10). Catalysed by amino-acid racemase: AXF11_02175.
* L-Arogenate <=> L-Phenylalanine. L-Arogenate <=> L-Phenylalanine + H2O + CO2 (R00691, EC 4.2.1.51). Catalysed by chorismate mutase / prephenate dehydratase: AXF11_08255.
* Hexadecanoic acid <=> Palmitoyl-CoA. ATP + Hexadecanoic acid + CoA <=> AMP + Palmitoyl-CoA + Diphosphate (R01280, EC 6.2.1.3). Catalysed by long-chain-fatty-acid---CoA ligase: AXF11_06075.
* D-Ribose 5-phosphate <=> 5-Phospho-alpha-D-ribose 1-diphosphate. ATP + D-Ribose 5-phosphate <=> AMP + 5-Phospho-alpha-D-ribose 1-diphosphate (R01049, EC 2.7.6.1). Catalysed by ribose-phosphate pyrophosphokinase: AXF11_05840, AXF11_06375.
* Malonyl-[acyl-carrier protein] + Hexadecanoyl-[acp] <=> 3-Oxostearoyl-[acp]. Hexadecanoyl-[acp] + Malonyl-[acyl-carrier protein] <=> 3-Oxostearoyl-[acp] + Acyl-carrier protein + CO2 (R07762, EC 2.3.1.179). Catalysed by 3-oxoacyl-[acyl-carrier-protein] synthase II: AXF11_01475.
* 3-Oxostearoyl-[acp] <=> (3R)-3-Hydroxyoctadecanoyl-[acyl-carrier protein]. 3-Oxostearoyl-[acp] + NADPH + H+ <=> (3R)-3-Hydroxyoctadecanoyl-[acyl-carrier protein] + NADP+ (R07763, EC 1.1.1.100). Catalysed by 3-oxoacyl-[acyl-carrier protein] reductase: AXF11_03650.
* (3R)-3-Hydroxyoctadecanoyl-[acyl-carrier protein] <=> (2E)-Octadecenoyl-[acp]. (3R)-3-Hydroxyoctadecanoyl-[acyl-carrier protein] <=> (2E)-Octadecenoyl-[acp] + H2O (R07764, EC 2.3.1.-, 4.2.1.-). Catalysed by 3-hydroxyacyl-[acyl-carrier-protein] dehydratase: AXF11_00080.
* CoA <=> Acyl-carrier protein. CoA + Apo-[acyl-carrier protein] <=> Adenosine 3',5'-bisphosphate + Acyl-carrier protein (R01625, EC 2.7.8.7). Catalysed by holo-[acyl-carrier protein] synthase: AXF11_06490.
* Acyl-carrier protein <=> Pantetheine 4'-phosphate. Acyl-carrier protein + H2O <=> Pantetheine 4'-phosphate + Apo-[acyl-carrier protein] (R01623, EC 3.1.4.14). Catalysed by acyl carrier protein phosphodiesterase: AXF11_04700.
* Crotonoyl-CoA <=> Butanoyl-CoA. Butanoyl-CoA + NAD+ <=> Crotonoyl-CoA + NADH + H+ (R01171, EC 1.3.1.44). Catalysed by enoyl-[acyl-carrier protein] reductase / trans-2-enoyl-CoA reductase (NAD+): AXF11_00675.
* Propanoyl-CoA <=> Propanoyl phosphate. Propanoyl-CoA + Orthophosphate <=> Propanoyl phosphate + CoA (R00921, EC 2.3.1.8). Catalysed by phosphate acetyltransferase: AXF11_04940.
* L-Glutamate <=> L-Glutamine. L-Glutamine + H2O <=> L-Glutamate + Ammonia (R00256, EC 6.3.5.5). Catalysed by carbamoyl-phosphate synthase large subunit: AXF11_02900; carbamoyl-phosphate synthase small subunit: AXF11_02905.
* L-Glutamate <=> D-Glutamate (R00260, EC 5.1.1.3). Catalysed by glutamate racemase: AXF11_06820.
* 2-Oxoglutarate <=> L-Glutamate. 2 L-Glutamate + NADP+ <=> L-Glutamine + 2-Oxoglutarate + NADPH + H+ (R00114, EC 1.4.1.13). Catalysed by glutamate synthase (NADPH) large chain: AXF11_01825; glutamate synthase (NADPH) small chain: gltD.
* 2-Oxoglutarate <=> L-Glutamate. L-Glutamate + NAD+ + H2O <=> 2-Oxoglutarate + Ammonia + NADH + H+ (R00243, EC 1.4.1.2). Catalysed by glutamate dehydrogenase: AXF11_07170.
* (4R)-4-Hydroxy-2-oxoglutarate <=> L-erythro-4-Hydroxyglutamate. L-erythro-4-Hydroxyglutamate + 2-Oxoglutarate <=> (4R)-4-Hydroxy-2-oxoglutarate + L-Glutamate (R05052, EC 2.6.1.1). Catalysed by aspartate aminotransferase: AXF11_00620.
* Pyridoxine <=> Pyridoxine phosphate. ATP + Pyridoxine <=> ADP + Pyridoxine phosphate (R01909, EC 2.7.1.35). Catalysed by pyridoxine kinase: AXF11_06860.
* Ammonia <=> Hydroxylamine. Ammonia + NAD+ + H2O <=> Hydroxylamine + NADH + H+ (R00143, EC 1.7.99.1). Catalysed by hydroxylamine reductase: AXF11_07705.
* Pyruvate <=> Acetyl-CoA. Acetyl-CoA + Formate <=> CoA + Pyruvate (R00212, EC 2.3.1.54). Catalysed by formate C-acetyltransferase: AXF11_06545.
* Pyruvate <=> (R)-Lactate. (R)-Lactate + NAD+ <=> Pyruvate + NADH + H+ (R00704, EC 1.1.1.28). Catalysed by D-lactate dehydrogenase: AXF11_09400.
* Pyruvate <=> L-Cysteine. L-Cysteine + H2O <=> Hydrogen sulfide + Pyruvate + Ammonia (R00782, EC 4.4.1.13). Catalysed by cysteine-S-conjugate beta-lyase: AXF11_01025; cysteine-S-conjugate beta-lyase: AXF11_04750, AXF11_08035.
* L-Cystine <=> Thiocysteine. L-Cystine + H2O <=> Pyruvate + Ammonia + Thiocysteine (R02408, EC 4.4.1.13). Catalysed by cysteine-S-conjugate beta-lyase: AXF11_01025; cysteine-S-conjugate beta-lyase: AXF11_04750, AXF11_08035.
* L-Cysteate <=> 3-Sulfopyruvate. L-Cysteate + 2-Oxoglutarate <=> 3-Sulfopyruvate + L-Glutamate (R02433, EC 2.6.1.1). Catalysed by aspartate aminotransferase: AXF11_00620.
* D-Alanine <=> D-Alanyl-D-alanine. ATP + 2 D-Alanine <=> ADP + Orthophosphate + D-Alanyl-D-alanine (R01150, EC 6.3.2.4). Catalysed by D-alanine-D-alanine ligase: AXF11_04620.
* L-Cysteine <=> D-Cysteine (R00903, EC 5.1.1.10). Catalysed by amino-acid racemase: AXF11_02175.
* 3-Sulfinylpyruvate <=> 3-Sulfino-L-alanine. 3-Sulfino-L-alanine + 2-Oxoglutarate <=> 3-Sulfinylpyruvate + L-Glutamate (R02619, EC 2.6.1.1). Catalysed by aspartate aminotransferase: AXF11_00620.
* L-Cysteine + [Enzyme]-cysteine <=> [Enzyme]-S-sulfanylcysteine. [Enzyme]-cysteine + L-Cysteine <=> [Enzyme]-S-sulfanylcysteine + L-Alanine (R07460, EC 2.8.1.7). Catalysed by cysteine desulfurase: AXF11_07945, AXF11_08045.
* Mercaptopyruvate <=> L-Cysteine. L-Cysteine + 2-Oxoglutarate <=> Mercaptopyruvate + Glutamate (R00896, EC 2.6.1.1). Catalysed by aspartate aminotransferase: AXF11_00620.
* Phosphoenolpyruvate <=> Pyruvate. Nucleoside triphosphate + Pyruvate <=> NDP + Phosphoenolpyruvate (R02320, EC 2.7.1.40). Catalysed by pyruvate kinase: AXF11_00755.
* Oxaloacetate <=> Pyruvate. Oxaloacetate + 2 Sodium cation <=> Pyruvate + CO2 + 2 Sodium cation (R12212, EC 7.2.4.2). Catalysed by oxaloacetate decarboxylase (Na+ extruding) subunit alpha: AXF11_00425; carboxybiotin decarboxylase: AXF11_00440.
* L-Threonine O-3-phosphate <=> D-1-Aminopropan-2-ol O-phosphate. L-Threonine O-3-phosphate <=> D-1-Aminopropan-2-ol O-phosphate + CO2 (R06530, EC 4.1.1.81). Catalysed by threonine-phosphate decarboxylase: AXF11_07255.
* L-Glutamine <=> D-Glutamine (R00579, EC 5.1.1.10). Catalysed by amino-acid racemase: AXF11_02175.
* (S)-Malate <=> (S)-Lactate. (S)-Malate <=> (S)-Lactate + CO2 (R11074, EC 4.1.1.101). Catalysed by malolactic enzyme: AXF11_01710.
* GTP <=> Guanosine 3'-diphosphate 5'-triphosphate. ATP + GTP <=> AMP + Guanosine 3'-diphosphate 5'-triphosphate (R00429, EC 2.7.6.5). Catalysed by GTP diphosphokinase / guanosine-3',5'-bis(diphosphate) 3'-diphosphatase: AXF11_03455.
* Guanosine 3',5'-bis(diphosphate) <=> GDP. Guanosine 3',5'-bis(diphosphate) + H2O <=> GDP + Diphosphate (R00336, EC 3.1.7.2). Catalysed by GTP diphosphokinase / guanosine-3',5'-bis(diphosphate) 3'-diphosphatase: AXF11_03455.
* GDP <=> GTP. GTP + Pyruvate <=> GDP + Phosphoenolpyruvate (R00430, EC 2.7.1.40). Catalysed by pyruvate kinase: AXF11_00755.
* Guanine <=> GMP. GMP + Diphosphate <=> Guanine + 5-Phospho-alpha-D-ribose 1-diphosphate (R01229, EC 2.4.2.8). Catalysed by hypoxanthine phosphoribosyltransferase: AXF11_00200.
* Xanthine <=> Xanthosine 5'-phosphate. Xanthosine 5'-phosphate + Diphosphate <=> Xanthine + 5-Phospho-alpha-D-ribose 1-diphosphate (R02142, EC 2.4.2.8). Catalysed by hypoxanthine phosphoribosyltransferase: AXF11_00200.
* Xanthosine 5'-phosphate <=> Xanthosine. Xanthosine 5'-phosphate + H2O <=> Xanthosine + Orthophosphate (R02719, EC 3.1.3.5). Catalysed by 5'-nucleotidase / UDP-sugar diphosphatase: AXF11_06025.
* Xanthosine <=> Xanthine. Xanthosine + Orthophosphate <=> Xanthine + alpha-D-Ribose 1-phosphate (R02297, EC 2.4.2.1). Catalysed by purine-nucleoside phosphorylase: AXF11_01675.
* dGTP <=> dGMP. dGTP + H2O <=> dGMP + Diphosphate (R01855, EC 3.6.1.-). Catalysed by XTP/dITP diphosphohydrolase: AXF11_07665.
* Deoxyguanosine <=> dGMP. dGMP + H2O <=> Deoxyguanosine + Orthophosphate (R01968, EC 3.1.3.5). Catalysed by 5'-nucleotidase / UDP-sugar diphosphatase: AXF11_06025.
* Deoxyguanosine <=> Guanine. Deoxyguanosine + Orthophosphate <=> Guanine + 2-Deoxy-D-ribose 1-phosphate (R01969, EC 2.4.2.1). Catalysed by purine-nucleoside phosphorylase: AXF11_01675.
* GTP <=> dGTP. GTP + Formate <=> dGTP + CO2 + H2O (R11633, EC 1.1.98.6). Catalysed by ribonucleoside-triphosphate reductase (formate): AXF11_03860.
* Dihydrofolate <=> Folate. Dihydrofolate + NAD+ <=> Folate + NADH + H+ (R02235, EC 1.5.1.3). Catalysed by dihydrofolate reductase: AXF11_09620.
* Folate <=> Tetrahydrofolate. Tetrahydrofolate + 2 NAD+ <=> Folate + 2 NADH + 2 H+ (R00937, EC 1.5.1.3). Catalysed by dihydrofolate reductase: AXF11_09620.
* Folinic acid <=> 5,10-Methenyltetrahydrofolate. ATP + Folinic acid + H+ <=> ADP + Orthophosphate + 5,10-Methenyltetrahydrofolate (R02301, EC 6.3.3.2). Catalysed by 5-formyltetrahydrofolate cyclo-ligase: AXF11_06870.
* Tetrahydrofolate <=> 10-Formyltetrahydrofolate. L-Methionyl-tRNA + 10-Formyltetrahydrofolate <=> Tetrahydrofolate + N-Formylmethionyl-tRNA (R03940, EC 2.1.2.9). Catalysed by methionyl-tRNA formyltransferase: AXF11_03595.
* Tetrahydrofolate <=> 5,10-Methenyltetrahydrofolate. 5'-Phosphoribosylglycinamide + 5,10-Methenyltetrahydrofolate + H2O <=> 5'-Phosphoribosyl-N-formylglycinamide + Tetrahydrofolate (R04326, EC 2.1.2.2). Catalysed by phosphoribosylglycinamide formyltransferase 1: AXF11_01600.
* Folate <=> Tetrahydrofolate. Tetrahydrofolate + 2 NADP+ <=> Folate + 2 NADPH + 2 H+ (R00940, EC 1.5.1.3). Catalysed by dihydrofolate reductase: AXF11_09620.
* Dihydrofolate <=> Folate. Dihydrofolate + NADP+ <=> Folate + NADPH + H+ (R02236, EC 1.5.1.3). Catalysed by dihydrofolate reductase: AXF11_09620.
* Adenosine <=> Adenine. Adenosine + Orthophosphate <=> Adenine + alpha-D-Ribose 1-phosphate (R01561, EC 2.4.2.1). Catalysed by purine-nucleoside phosphorylase: AXF11_01675; purine-nucleoside/S-methyl-5'-thioadenosine phosphorylase / adenosine deaminase: AXF11_07090.
* AMP <=> Adenine. AMP + Diphosphate <=> Adenine + 5-Phospho-alpha-D-ribose 1-diphosphate (R00190, EC 2.4.2.7). Catalysed by adenine phosphoribosyltransferase: AXF11_03560.
* dATP <=> dADP. dATP + Pyruvate <=> dADP + Phosphoenolpyruvate (R01138, EC 2.7.1.40). Catalysed by pyruvate kinase: AXF11_00755.
* dADP <=> dAMP. ATP + dAMP <=> ADP + dADP (R01547, EC 2.7.4.3). Catalysed by adenylate kinase: AXF11_04740.
* dAMP <=> Deoxyadenosine. dAMP + H2O <=> Deoxyadenosine + Orthophosphate (R02088, EC 3.1.3.5). Catalysed by 5'-nucleotidase / UDP-sugar diphosphatase: AXF11_06025.
* Deoxyadenosine <=> Adenine. Deoxyadenosine + Orthophosphate <=> Adenine + 2-Deoxy-D-ribose 1-phosphate (R02557, EC 2.4.2.1). Catalysed by purine-nucleoside phosphorylase: AXF11_01675.
* ATP <=> dATP. ATP + Formate <=> dATP + CO2 + H2O (R11634, EC 1.1.98.6). Catalysed by ribonucleoside-triphosphate reductase (formate): AXF11_03860.
* Hydrogen sulfide <=> Sulfur. Hydrogen sulfide + NAD+ <=> Sulfur + NADH + H+ (R10419, EC 1.8.1.18). Catalysed by CoA-dependent NAD(P)H sulfur oxidoreductase: AXF11_09665.
* Hydrogen sulfide <=> Sulfur. Hydrogen sulfide + NADP+ <=> Sulfur + NADPH + H+ (R10438, EC 1.8.1.18). Catalysed by CoA-dependent NAD(P)H sulfur oxidoreductase: AXF11_09665.
* Cob(I)yrinate a,c diamide <=> Adenosyl cobyrinate a,c diamide. Cob(I)yrinate a,c diamide + ATP <=> Adenosyl cobyrinate a,c diamide + Triphosphate (R05220, EC 2.5.1.17). Catalysed by cob(I)alamin adenosyltransferase: AXF11_03300.
* 1-(5'-Phosphoribosyl)-5-amino-4-imidazolecarboxamide <=> 5-Amino-4-imidazolecarboxyamide. 1-(5'-Phosphoribosyl)-5-amino-4-imidazolecarboxamide + Diphosphate <=> 5-Amino-4-imidazolecarboxyamide + 5-Phospho-alpha-D-ribose 1-diphosphate (R04378, EC 2.4.2.7). Catalysed by adenine phosphoribosyltransferase: AXF11_03560.
* Hypoxanthine <=> Deoxyinosine. Deoxyinosine + Orthophosphate <=> Hypoxanthine + 2-Deoxy-D-ribose 1-phosphate (R02748, EC 2.4.2.1). Catalysed by purine-nucleoside phosphorylase: AXF11_01675.
* IMP <=> Hypoxanthine. IMP + Diphosphate <=> Hypoxanthine + 5-Phospho-alpha-D-ribose 1-diphosphate (R01132, EC 2.4.2.8). Catalysed by hypoxanthine phosphoribosyltransferase: AXF11_00200.
* Dimethylallyl diphosphate <=> tRNA containing 6-isopentenyladenosine. Dimethylallyl diphosphate + tRNA adenine <=> Diphosphate + tRNA containing 6-isopentenyladenosine (R01122, EC 2.5.1.75). Catalysed by tRNA dimethylallyltransferase: AXF11_01010.
* 2-Oxobutanoate <=> Propanoyl-CoA. 2-Oxobutanoate + CoA <=> Propanoyl-CoA + Formate (R06987, EC 2.3.1.54). Catalysed by formate C-acetyltransferase: AXF11_06545.
* D-Fructose <=> D-Fructose 6-phosphate. ATP + D-Fructose <=> ADP + D-Fructose 6-phosphate (R00760, EC 2.7.1.4). Catalysed by fructokinase: AXF11_07415.
* D-Fructose 1-phosphate <=> Glycerone phosphate. D-Fructose 1-phosphate <=> Glycerone phosphate + D-Glyceraldehyde (R02568, EC 4.1.2.13). Catalysed by fructose-bisphosphate aldolase, class I: AXF11_09800; fructose-bisphosphate aldolase, class II: AXF11_07015.
* D-Fructose 1-phosphate <=> D-Fructose 1,6-bisphosphate. ATP + D-Fructose 1-phosphate <=> ADP + D-Fructose 1,6-bisphosphate (R13203, EC 2.7.1.56). Catalysed by 1-phosphofructokinase: AXF11_02235.
* D-Mannose <=> D-Mannose 6-phosphate. Protein N(pi)-phospho-L-histidine + D-Mannose <=> Protein histidine + D-Mannose 6-phosphate (R02630, EC 2.7.1.191). Catalysed by mannose PTS system EIIA component: AXF11_05515; mannose PTS system EIIAB component: AXF11_05520, AXF11_09565.
